Organism: Saccharomyces cerevisiae S288C
Source: YMDB

Reactions of these enzymes among the pathway's metabolites:
1. PA(10:0/14:0) + Hydrogen Ion + Cytidine triphosphate => Pyrophosphate + CDP-DG(10:0/14:0); enzyme: Phosphatidate cytidylyltransferase (CDS1), Phosphatidate cytidylyltransferase, mitochondrial (TAM41)
2. CDP-DG(10:0/14:0) + Glycerol 3-phosphate => PGP(16:0/16:0) + Hydrogen Ion + Cytidine monophosphate; enzyme: CDP-diacylglycerol--glycerol-3-phosphate 3-phosphatidyltransferase (PGS1)
3. PGP(16:0/16:0) + water => phosphate + PG(16:0/16:0); enzyme: Phosphatidylglycerophosphatase GEP4, mitochondrial (GEP4)
4. PG(16:0/16:0) + CDP-DG(20:1(13Z)/24:1(11Z)) => Cytidine monophosphate + Hydrogen Ion + CL(10:0/14:0/20:1(13Z)/24:1(11Z)); enzyme: Cardiolipin synthase (CRD1)
5. CL(10:0/14:0/20:1(13Z)/24:1(11Z)) => 1-MLCL(0:0/10:0/14:0/20:1(13Z)); enzyme: Cld1p (N1P9W4)
6. 2-MLCL(16:0/16:0/16:0/0:0) => CL(10:0/14:0/20:1(13Z)/24:1(11Z)); enzyme: Taz1p (N1NWI7)

Proteins:
Probable 1-acyl-sn-glycerol-3-phosphate acyltransferase (SLC1, YDL052C, P33333); Glycerol-3-phosphate O-acyltransferase 1 (GPT1, YBL011W, P32784); Glycerol-3-phosphate O-acyltransferase 2 (GPT2, YKR067W, P36148); Lysophospholipid acyltransferase (ALE1, YOR175C, Q08548); CDP-diacylglycerol--glycerol-3-phosphate 3-phosphatidyltransferase (PGS1, YCL004W, P25578); Phosphatidate cytidylyltransferase (CDS1, YBR029C, P38221); Cardiolipin synthase (CRD1, YDL142C, Q07560); Lipase 5 (TGL5, YOR081C, Q12043); Lipase 4 (TGL4, YKR089C, P36165); Phosphatidylglycerophosphatase GEP4, mitochondrial (GEP4, YHR100C, P38812); Taz1p (N1NWI7); Cld1p (N1P9W4); Mitochondrial distribution and morphology protein 35 (MDM35, YKL053C-A, O60200); Mitochondrial distribution and morphology protein 10 (MDM10, YAL010C, P18409); Maintenance of mitochondrial morphology protein 1 (MMM1, YLL006W, P41800); Mitochondrial distribution and morphology protein 34 (MDM34, YGL219C, P53083); Phosphatidate cytidylyltransferase, mitochondrial (TAM41, YGR046W, P53230); Protein UPS1, mitochondrial (UPS1, YLR193C, Q05776); Lysophosphatidic acid:oleoyl-CoA acyltransferase 1 (LOA1, YPR139C, Q06508); Mitochondrial distribution and morphology protein 12 (MDM12, YOL009C, Q92328)

Metabolites:
Coenzyme A; Glycerol 3-phosphate; Pyrophosphate; LPA(16:0/0:0); Cytidine triphosphate; Palmityl-CoA; Dihydroxyacetone phosphate; Cytidine monophosphate; NADPH; NADP; hexadec-2-enoyl-CoA; palmitoyl-CoA; hydron; water; phosphate; PA(16:0/16:1(9Z)); CL(10:0/14:0/20:1(13Z)/24:1(11Z)); 1-MLCL(0:0/10:0/14:0/20:1(13Z)); 2-MLCL(16:0/16:0/16:0/0:0); CDP-DG(10:0/14:0); CDP-DG(20:1(13Z)/24:1(11Z)); PA(10:0/14:0); PGP(16:0/16:0); PG(16:0/16:0); Glycerone phosphate

Pathway: Cardiolipin Biosynthesis CL(10:0/14:0/20:1(13Z)/24:1(11Z)) (PW004221)